One subsystem of Path2Models BMID000000140521, a genome-scale metabolic model of Tepidanaerobacter acetatoxydans (strain DSM 21804 / JCM 16047 / Re1): 9 reactions and 5 genes.
The model assigns no subsystems; reactions are grouped by the KEGG pathway of their KEGG reaction, so a group may be only a fragment of its pathway. Arrows are two-way because the pipeline did not curate directions.

reaction | equation | compartment | EC | gene rule | PMID
ATP:FMN adenylyltransferase | H(+) + ATP + flavin mononucleotide ⇌ diphosphate(3-) + FAD | intracellular | 2.7.7.2 | TepRe1_1274 | -
GTP 7,8-8,9-dihydrolase (diphosphate-forming) | 3 H2O + GTP ⇌ 2 H(+) + diphosphate(3-) + formate + 2,5-diamino-4-hydroxy-6-(5-phosphonatoribosylamino)pyrimidine(3-) | intracellular | 3.5.4.25 | TepRe1_1849 | -
2,5-Diamino-6-hydroxy-4-(5-phosphoribosylamino)-pyrimidine 2-aminohydrolase | H(+) + H2O + 2,5-diamino-4-hydroxy-6-(5-phosphonatoribosylamino)pyrimidine(3-) ⇌ NH4(+) + 5-amino-6-(5-phospho-D-ribosylamino)uracil | intracellular | 3.5.4.26 | TepRe1_1851 | -
5-amino-6-(5-phosphoribitylamino)uracil:NADP+ 1'-oxidoreductase | H(+) + 5-amino-6-(5-phospho-D-ribosylamino)uracil + NADPH ⇌ 5-amino-6-(5-phospho-D-ribitylamino)uracil + NADP(+) | intracellular | 1.1.1.193 | TepRe1_1851 | -
D-ribulose 5-phosphate formate-lyase (L-3,4-dihydroxybutan-2-one 4-phosphate-forming) | H(+) + 1-deoxy-L-glycero-tetrulose 4-phosphate + formate ⇌ D-ribulose 5-phosphate(2-) | intracellular | 4.1.99.12 | TepRe1_1849 | -
ATP:riboflavin 5'-phosphotransferase | H(+) + flavin mononucleotide + ADP ⇌ riboflavin + ATP | intracellular | 2.7.1.26 | TepRe1_1274 | -
6,7-Dimethyl-8-(1-D-ribityl)lumazine:6,7-dimethyl-8-(1-D-ribityl)lumazine 2,3-butanediyltransferase | H(+) + riboflavin + 5-amino-6-(D-ribitylamino)uracil ⇌ H(+) + 2 6,7-dimethyl-8-(1-D-ribityl)lumazine | intracellular | 2.5.1.9 | TepRe1_1850 | -
5-amino-6-(D-ribitylamino)uracil butanedionetransferase | H(+) + 6,7-dimethyl-8-(1-D-ribityl)lumazine + 2 H2O + phosphate ⇌ H(+) + 1-deoxy-L-glycero-tetrulose 4-phosphate + 5-amino-6-(D-ribitylamino)uracil | intracellular | 2.5.1.78, 2.5.1.9 | TepRe1_1848 | -
CTP:riboflavin 5'-phosphotransferase | H(+) + CDP + flavin mononucleotide ⇌ riboflavin + CTP(3-) | intracellular | 2.7.1.161 | TepRe1_1274 | -

Subsystem: Riboflavin metabolism